Path2Models BMID000000141411: Lysine biosynthesis
Organism: Thermoplasma volcanium (strain ATCC 51530 / DSM 4299 / JCM 9571 / NBRC 15438 / GSS1)
7 reactions and 6 genes.
The model assigns no subsystems; reactions are grouped by the KEGG pathway of their KEGG reaction, so a group may be only a fragment of its pathway. Arrows are two-way because the pipeline did not curate directions.

1. L-Homoserine:NAD+ oxidoreductase (MNXR3044_i), EC 1.1.1.3
   H(+) + NADH(2-) + L-aspartate 4-semialdehyde ⇌ L-homoserine zwitterion + NAD(+)  (intracellular)
   Genes: TVG_RS02000 [TVN0385]

2. L-homoserine:NADP+ oxidoreductase (MNXR3045_i), EC 1.1.1.3
   H(+) + L-aspartate 4-semialdehyde + NADPH ⇌ L-homoserine zwitterion + NADP(+)  (intracellular)
   Genes: TVG_RS02000 [TVN0385]

3. L-aspartate-4-semialdehyde hydro-lyase [adding pyruvate and cyclizing; (2S,4S)-4-hydroxy-2,3,4,5-tetrahydrodipicolinate-forming] (MNXR61396_i), EC 4.3.3.-, 4.3.3.7
   pyruvate + L-aspartate 4-semialdehyde ⇌ H(+) + H2O + (4S)-4-hydroxy-2,3,4,5-tetrahydro-(2S)-dipicolinate  (intracellular)
   Genes: TVG_RS06580 [TVN1228]

4. N-Succinyl-LL-2,6-diaminoheptanedioate amidohydrolase (MNXR4792_i), EC 3.5.1.18
   succinate(2-) + (2S,6S)-2,6-diaminopimelic acid dizwitterion ⇌ N-(3-carboxylatopropionyl)-LL-2,6-diaminopimelate(2-) + H2O  (intracellular)
   Genes: TVG_RS05785 [TVN1079]

5. meso-2,6-diaminoheptanedioate carboxy-lyase (L-lysine-forming) (MNXR1430_i), EC 4.1.1.20
   H(+) + meso-2,6-diaminopimelic acid dizwitterion ⇌ CO(2) + L-lysinium(1+)  (intracellular)
   Genes: lysA [TVN0806]

6. L-2-aminoadipate:2-oxoglutarate aminotransferase (MNXR30562_i), EC 2.6.1.39
   2-oxoglutarate + L-2-aminoadipate ⇌ 2-oxoadipate(2-) + L-glutamate  (intracellular)
   Genes: TVG_RS02095 [TVN0402]

7. 2-Hydroxybutane-1,2,4-tricarboxylate hydro-lyase (MNXR3441_i), EC 4.2.1.114, 4.2.1.36, 4.2.1.79
   H2O + but-1-ene-1,2,4-tricarboxylate ⇌ (2R)-homocitrate  (intracellular)
   Genes: acnA [TVN0189]